One subsystem of 1527607.0 (lanl/friendlyNets), a genome-scale metabolic model of Oryzisolibacter propanilivorax: 4 reactions and 3 genes.
The model file names no subsystems; reactions are grouped by the subsystem or pathway that their identifiers have in BiGG, VMH, KEGG or MetaCyc, so a group may be only a fragment of its pathway.

1. Geranylgeranyl-diphosphate:geranylgeranyl-diphosphate geranylgeranyltransferase, EC 2.5.1.32, 2.5.1.99
   2 Geranylgeranyl diphosphate => PPi + H+ + Prephytoene diphosphate  (cytosol)
   Genes: SDL91687.1 or SDM11751.1

2. prephytoene diphosphate:geranylgeranyl-diphosphate geranylgeranyltransferase, EC 2.5.1.32
   Prephytoene diphosphate => 15-cis-Phytoene + PPi + H+  (cytosol)
   Genes: SDL91687.1 or SDM11751.1

3. prephytoene diphosphate:geranylgeranyl-diphosphate geranylgeranyltransferase, EC 2.5.1.32
   Prephytoene diphosphate => Phytoene + PPi + H+  (cytosol)
   Genes: SDL91687.1 or SDM11751.1

4. carotenoid beta-end group lyase (decyclizing), EC 5.5.1.19
   Lycopene <=> gamma-Carotene  (cytosol)
   Genes: SDM11722.1

Subsystem: Carotenoid biosynthesis